AGORA2 Pseudomonas mendocina DLHK: Reactions with no subsystem
Organism: Pseudomonas mendocina DLHK
1 reaction.

- 0.0079397 10-Formyltetrahydrofolate + 0.0079397 2-Demethylmenaquinone 8 + 0.0079397 5-Methyltetrahydrofolate + 0.0079397 acyl carrier protein + 0.0018061 Peptidoglycan polymer (n subunits) + 0.0079397 Adenosylcobalamin + 0.26756 L-alanine + 0.0079397 S-Adenosyl-L-methionine + 0.1934 L-arginine + 0.14833 L-asparagine + 0.14833 L-aspartate + 41.2914 ATP + 0.0079397 calcium(2+) + 0.0079397 Chloride + 0.0085871 cardiolipin (tetraoctadecanoyl, n-C18:0) + 0.0085871 cardiolipin (14-methyl-hexadecanoyl, anteiso-C17) + 0.0085871 cardiolipin (15-methyl-hexadecanoyl, iso-C17) + 0.0079397 CoA + 0.0079397 Co2+ + 0.025039 core oligosaccharide lipid A + 0.026124 CTP + 0.0079397 Cu2+ + 0.056954 L-cysteine + 0.0094849 dATP + 0.017384 dCTP + 0.017384 dGTP + DNA replication + 0.02504 dTDP-L-rhamnose + 0.0094849 dTTP + 0.0079397 FAD + 0.0079397 Fe2+ + 0.0079397 Fe3+ + 0.261 L-glutamine + 0.261 L-glutamate + 0.40933 Glycine + 0.0079397 Reduced glutathione + 0.042403 GTP + 41.257 H+ + 0.081948 L-histidine + 0.27043 L-isoleucine + 0.0079397 potassium + 0.02504 KDO(2)-lipid IV(A) with laurate + 0.34746 L-leucine + 0.3237 L-lysine + 0.1135 L-methionine + 0.0079397 magnesium + 0.0079397 Mn2+ + 0.0079397 Menaquinone 8 + 0.0079397 NAD+ + 0.0079397 NADP+ + 0.0085871 phosphatidylethanolamine (dioctadecanoyl, n-C18:0) + 0.0085871 Phosphatidylethanolamine (14-methyl-hexadecanoyl, anteiso-C17) + 0.0085871 Phosphatidylethanolamine (15-methyl-hexadecanoyl, iso-C17) + 0.0085871 Phosphatidylglycerol (dioctadecanoyl, n-C18:0) + 0.0085871 Phosphatidylglycerol (14-methyl-hexadecanoyl, anteiso-C17) + 0.0085871 Phosphatidylglycerol (15-methyl-hexadecanoyl, iso-C17) + 0.17619 L-phenylalanine + 0.0079397 Protoheme + 0.16103 L-proline + Protein biosynthesis + 0.0079397 Putrescine + 0.0079397 Pyridoxal 5-phosphate + 0.0079397 Ubiquinone-8 + 0.0079397 Riboflavin + RNA transcription + 0.21675 L-serine + 0.0079397 Siroheme + 0.0079397 sulfate + 0.0079397 Spermidine + 0.0079397 5,6,7,8-Tetrahydrofolate + 0.0079397 Thiamine diphosphate + 0.18684 L-threonine + 0.054496 L-tryptophan + 0.11104 L-tyrosine + 0.0018061 Undecaprenyl diphosphate + 0.028225 UTP + 0.30772 L-valine + 0.0079397 Zinc => 0.0072242 Peptidoglycan polymer (n-1 subunits) + 41.257 ADP + 0.0079397 apoprotein + Produced biomass + 0.0079397 Cobinamide + 0.0079397 5,6-Dimethylbenzimidazole + 45.354 H2O + 41.2491 phosphate + 0.18488 Diphosphate in the cytoplasm. bio1, no gene assigned.